Fructose and mannose metabolism in an organism or community that the file does not name
Subsystem of 241209_NGAM_coef_update_GAM (AzizBenA/iABA974_SoF1_GEM), a genome-scale metabolic model of an organism or community that the file does not name. It holds 7 reactions and 4 genes.
The model file names no subsystems; reactions are grouped by the subsystem or pathway that their identifiers have in BiGG, VMH, KEGG or MetaCyc, so a group may be only a fragment of its pathway.

- ATP + D-Galactose => ADP + D-Galactose 6-phosphate + H+ in the cytosol. A6PAG, no gene assigned.
- ATP + Beta D-Galactose => ADP + D-Galactose 6-phosphate + H+ in the cytosol. A6PAG2, no gene assigned.
- ATP + Beta-D-fructose => ADP + D-Fructose 6-phosphate + H+ in the cytosol. ABFPT2, no gene assigned.
- D-Fructose 1-phosphate <=> Dihydroxyacetone phosphate + D-Glyceraldehyde in the cytosol. D Fructose 1 phosphate D glyceraldehyde 3 phosphate lyase (EC 4.1.2.13), encoded by AAFOLC_04140 or AAFOLC_09475. Rhea 30851, 30852; KEGG R02568; MetaNetX MNXR99460.
- GTP + H+ + D-Mannose 1-phosphate => GDP-D-mannose + Diphosphate in the cytosol. Mannose 1 phosphate guanylyltransferase (EC 2.7.7.13), encoded by AAFOLC_16495. Rhea 15229, 15230; KEGG R00885; MetaNetX MNXR101375.
- NAD+ + D-Sorbitol => D-Fructose + H+ + NADH in the cytosol. D sorbitol dehydrogenase  D fructose producing (EC 1.1.1.14, 1.1.1.15), encoded by AAFOLC_04685. Rhea 33031, 33032; KEGG R00875; MetaNetX MNXR104283.
- Alpha D-glucose => D-Fructose in the cytosol. alpha-D-glucose aldose-ketose-isomerase (EC 5.3.1.5), no gene assigned. KEGG R00878.

Genes: AAFOLC_04140, AAFOLC_09475, AAFOLC_16495, AAFOLC_04685